A KEGG organism pathway
Organism: Pseudomonas putida ND6 (Prokaryotes > Bacteria > other Gammaproteobacteria > Pseudomonas) (part 1 of 2)
Projected from a reference pathway through KEGG orthologs, so not all of it need apply to this organism.

## Reaction sequence 1
1. L-Glutamate => L-Glutamyl-tRNA(Glu). tRNA(Glu) + L-Glutamate + ATP <=> L-Glutamyl-tRNA(Glu) + Diphosphate + AMP (R05578, EC 6.1.1.17). Catalysed by glutamyl-tRNA synthetase: YSA_01871.
2. L-Glutamyl-tRNA(Glu) => (S)-4-Amino-5-oxopentanoate. L-Glutamyl-tRNA(Glu) + NADPH + H+ <=> (S)-4-Amino-5-oxopentanoate + tRNA(Glu) + NADP+ (R04109, EC 1.2.1.70). Catalysed by glutamyl-tRNA reductase: YSA_06534.
3. (S)-4-Amino-5-oxopentanoate => 5-Aminolevulinate. 5-Aminolevulinate <=> (S)-4-Amino-5-oxopentanoate (R02272, EC 5.4.3.8). Catalysed by glutamate-1-semialdehyde 2,1-aminomutase: YSA_03680.
4. 5-Aminolevulinate => Porphobilinogen. 2 5-Aminolevulinate <=> Porphobilinogen + 2 H2O (R00036, EC 4.2.1.24). Catalysed by porphobilinogen synthase: YSA_10047.
5. Porphobilinogen => Hydroxymethylbilane. 4 Porphobilinogen + H2O <=> Hydroxymethylbilane + 4 Ammonia (R00084, EC 2.5.1.61). Catalysed by hydroxymethylbilane synthase: YSA_05374.
6. Hydroxymethylbilane => Uroporphyrinogen III. Hydroxymethylbilane <=> Uroporphyrinogen III + H2O (R03165, EC 4.2.1.75). Catalysed by uroporphyrinogen-III synthase: YSA_05375.
7. Uroporphyrinogen III => Coproporphyrinogen III. Uroporphyrinogen III <=> Coproporphyrinogen III + 4 CO2 (R03197, EC 4.1.1.37). Catalysed by uroporphyrinogen decarboxylase: YSA_04278.
8. Coproporphyrinogen III => Protoporphyrinogen IX. Coproporphyrinogen III + Oxygen <=> Protoporphyrinogen IX + 2 CO2 + 2 H2O (R03220, EC 1.3.3.3). Catalysed by coproporphyrinogen III oxidase: YSA_05112. Alternatively: Coproporphyrinogen III + 2 S-Adenosyl-L-methionine <=> Protoporphyrinogen IX + 2 CO2 + 2 L-Methionine + 2 5'-Deoxyadenosine (R06895, EC 1.3.98.3). Catalysed by oxygen-independent coproporphyrinogen III oxidase: YSA_08315.
9. Protoporphyrinogen IX => Protoporphyrin. Protoporphyrinogen IX + 3 Acceptor <=> Protoporphyrin + 3 Reduced acceptor (R12605, EC 1.3.99.-). Catalysed by protoporphyrinogen IX oxidase: YSA_05868.
10. Protoporphyrin => Heme. Protoporphyrin + Fe2+ <=> Heme + 2 H+ (R00310, EC 4.98.1.1). Catalysed by protoporphyrin/coproporphyrin ferrochelatase: YSA_06557.

## Reaction sequence 2
1. Cob(II)yrinate a,c diamide => Adenosyl cobyrinate a,c diamide. 2 ATP + 2 Cob(II)yrinate a,c diamide + [Reduced NADPH---hemoprotein reductase] <=> 2 Triphosphate + 2 Adenosyl cobyrinate a,c diamide + [Oxidized NADPH---hemoprotein reductase] (R12184, EC 2.5.1.17). Catalysed by cob(I)alamin adenosyltransferase: YSA_02964; cob(I)alamin adenosyltransferase: YSA_02434.
2. Adenosyl cobyrinate a,c diamide => Adenosyl cobyrinate hexaamide. Adenosyl cobyrinate a,c diamide + 4 L-Glutamine + 4 ATP + 4 H2O <=> Adenosyl cobyrinate hexaamide + 4 L-Glutamate + 4 Orthophosphate + 4 ADP (R05225, EC 6.3.5.10). Catalysed by adenosylcobyric acid synthase: YSA_02428.
3. Adenosyl cobyrinate hexaamide => Adenosyl cobinamide. ATP + Adenosyl cobyrinate hexaamide + (R)-1-Aminopropan-2-ol <=> ADP + Orthophosphate + Adenosyl cobinamide (R07302, EC 6.3.1.10). Catalysed by cobalamin biosynthesis protein CobC: YSA_02429; adenosylcobinamide-phosphate synthase: YSA_02430.
4. Adenosyl cobinamide => Adenosyl cobinamide phosphate. Adenosyl cobinamide + ATP <=> Adenosyl cobinamide phosphate + ADP (R05221, EC 2.7.1.156). Catalysed by adenosylcobinamide kinase / adenosylcobinamide-phosphate guanylyltransferase: YSA_02427. Alternatively: Adenosyl cobinamide + GTP <=> Adenosyl cobinamide phosphate + GDP (R06558, EC 2.7.1.156). Catalysed by adenosylcobinamide kinase / adenosylcobinamide-phosphate guanylyltransferase: YSA_02427.
Alternative to steps 3-4: Adenosyl cobyrinate hexaamide => Adenosyl cobinamide phosphate. Adenosyl cobyrinate hexaamide + D-1-Aminopropan-2-ol O-phosphate + ATP <=> Adenosyl cobinamide phosphate + ADP + Orthophosphate (R06529, EC 6.3.1.10). Catalysed by cobalamin biosynthesis protein CobC: YSA_02429; adenosylcobinamide-phosphate synthase: YSA_02430.
5. Adenosyl cobinamide phosphate => Adenosine-GDP-cobinamide. Adenosyl cobinamide phosphate + GTP <=> Adenosine-GDP-cobinamide + Diphosphate (R05222, EC 2.7.7.62). Catalysed by adenosylcobinamide kinase / adenosylcobinamide-phosphate guanylyltransferase: YSA_02427.
6. New starting compound: Dimethylbenzimidazole => N1-(5-Phospho-alpha-D-ribosyl)-5,6-dimethylbenzimidazole. Nicotinate D-ribonucleotide + Dimethylbenzimidazole <=> Nicotinate + N1-(5-Phospho-alpha-D-ribosyl)-5,6-dimethylbenzimidazole + H+ (R04148, EC 2.4.2.21). Catalysed by nicotinate-nucleotide--dimethylbenzimidazole phosphoribosyltransferase: YSA_02426.
7. N1-(5-Phospho-alpha-D-ribosyl)-5,6-dimethylbenzimidazole => alpha-Ribazole. N1-(5-Phospho-alpha-D-ribosyl)-5,6-dimethylbenzimidazole + H2O <=> alpha-Ribazole + Orthophosphate (R04594, EC 3.1.3.73). Catalysed by alpha-ribazole phosphatase: YSA_02423.
8. Adenosine-GDP-cobinamide + alpha-Ribazole => Cobamide coenzyme. Cobamide coenzyme + GMP <=> Adenosine-GDP-cobinamide + alpha-Ribazole (R05223, EC 2.7.8.26). Catalysed by adenosylcobinamide-GDP ribazoletransferase: YSA_02421.

## Reaction sequence 3
1. GTP => 2,5-Diamino-6-(5-phospho-D-ribosylamino)pyrimidin-4(3H)-one. GTP + 4 H2O <=> Formate + 2,5-Diamino-6-(5-phospho-D-ribosylamino)pyrimidin-4(3H)-one + 2 Orthophosphate (R00425, EC 3.5.4.25). Catalysed by GTP cyclohydrolase II: YSA_06062; 3,4-dihydroxy 2-butanone 4-phosphate synthase / GTP cyclohydrolase II: YSA_06051, YSA_09281.
2. 2,5-Diamino-6-(5-phospho-D-ribosylamino)pyrimidin-4(3H)-one => 5-Amino-6-(5'-phosphoribosylamino)uracil. 2,5-Diamino-6-(5-phospho-D-ribosylamino)pyrimidin-4(3H)-one + H2O <=> 5-Amino-6-(5'-phosphoribosylamino)uracil + Ammonia (R03459, EC 3.5.4.26). Catalysed by diaminohydroxyphosphoribosylaminopyrimidine deaminase / 5-amino-6-(5-phosphoribosylamino)uracil reductase: YSA_06049.
3. 5-Amino-6-(5'-phosphoribosylamino)uracil => 5-Amino-6-(5'-phospho-D-ribitylamino)uracil. 5-Amino-6-(5'-phospho-D-ribitylamino)uracil + NADP+ <=> 5-Amino-6-(5'-phosphoribosylamino)uracil + NADPH + H+ (R03458, EC 1.1.1.193). Catalysed by diaminohydroxyphosphoribosylaminopyrimidine deaminase / 5-amino-6-(5-phosphoribosylamino)uracil reductase: YSA_06049.
4. 5-Amino-6-(5'-phospho-D-ribitylamino)uracil => 5-Amino-6-(1-D-ribitylamino)uracil. 5-Amino-6-(5'-phospho-D-ribitylamino)uracil + H2O <=> 5-Amino-6-(1-D-ribitylamino)uracil + Orthophosphate (R07280, EC 3.1.3.104). Catalysed by FMN hydrolase / 5-amino-6-(5-phospho-D-ribitylamino)uracil phosphatase: YSA_04592.
5. New starting compound: D-Ribulose 5-phosphate => L-3,4-Dihydroxybutan-2-one 4-phosphate. D-Ribulose 5-phosphate <=> L-3,4-Dihydroxybutan-2-one 4-phosphate + Formate (R07281, EC 4.1.99.12). Catalysed by 3,4-dihydroxy 2-butanone 4-phosphate synthase: YSA_06072; 3,4-dihydroxy 2-butanone 4-phosphate synthase / GTP cyclohydrolase II: YSA_06051, YSA_09281.
6. 5-Amino-6-(1-D-ribitylamino)uracil + L-3,4-Dihydroxybutan-2-one 4-phosphate => 6,7-Dimethyl-8-(D-ribityl)lumazine. 5-Amino-6-(1-D-ribitylamino)uracil + L-3,4-Dihydroxybutan-2-one 4-phosphate <=> 6,7-Dimethyl-8-(D-ribityl)lumazine + 2 H2O + Orthophosphate (R04457, EC 2.5.1.78). Catalysed by 6,7-dimethyl-8-ribityllumazine synthase: YSA_06053.
7. 6,7-Dimethyl-8-(D-ribityl)lumazine => Riboflavin. 2 6,7-Dimethyl-8-(D-ribityl)lumazine <=> Riboflavin + 5-Amino-6-(1-D-ribitylamino)uracil (R00066, EC 2.5.1.9). Catalysed by riboflavin synthase: YSA_06050, YSA_10054.
8. Riboflavin => FMN. ATP + Riboflavin <=> ADP + FMN (R00549, EC 2.7.1.26). Catalysed by riboflavin kinase / FMN adenylyltransferase: YSA_06256.
9. FMN => FAD. ATP + FMN <=> Diphosphate + FAD (R00161, EC 2.7.7.2). Catalysed by riboflavin kinase / FMN adenylyltransferase: YSA_06256.

## Reaction sequence 4
1. Chorismate <=> 4-Hydroxybenzoate. 4-Hydroxybenzoate + Pyruvate <=> Chorismate (R01302, EC 4.1.3.40). Catalysed by chorismate lyase: YSA_04868.
2. 4-Hydroxybenzoate + all-trans-Polyprenyl diphosphate => 4-Hydroxy-3-polyprenylbenzoate. all-trans-Polyprenyl diphosphate + 4-Hydroxybenzoate <=> 4-Hydroxy-3-polyprenylbenzoate + Diphosphate (R05000, EC 2.5.1.39). Catalysed by 4-hydroxybenzoate polyprenyltransferase: YSA_04869.
3. 4-Hydroxy-3-polyprenylbenzoate => 2-Polyprenylphenol. 2-Polyprenylphenol + CO2 <=> 4-Hydroxy-3-polyprenylbenzoate (R04985, EC 4.1.1.98). Catalysed by 4-hydroxy-3-polyprenylbenzoate decarboxylase: YSA_04556; flavin prenyltransferase: YSA_06125.
4. 2-Polyprenylphenol => 2-Polyprenyl-6-hydroxyphenol. 2-Polyprenylphenol + NADPH + H+ + Oxygen <=> 2-Polyprenyl-6-hydroxyphenol + NADP+ + H2O (R08768, EC 1.14.13.240). Catalysed by 2-polyprenylphenol 6-hydroxylase: YSA_04522.
5. 2-Polyprenyl-6-hydroxyphenol => 2-Polyprenyl-6-methoxyphenol. 2-Polyprenyl-6-hydroxyphenol + S-Adenosyl-L-methionine <=> 2-Polyprenyl-6-methoxyphenol + S-Adenosyl-L-homocysteine (R08769, EC 2.1.1.222). Catalysed by 2-polyprenyl-6-hydroxyphenyl methylase / 3-demethylubiquinone-9 3-methyltransferase: YSA_02248.
6. 2-Polyprenyl-6-methoxyphenol => 2-Methoxy-6-all-trans-polyprenyl-1,4-benzoquinol. 2-Polyprenyl-6-methoxyphenol + Oxygen <=> 2-Methoxy-6-all-trans-polyprenyl-1,4-benzoquinol + H2O (R12658, EC 1.14.13.-). Catalysed by 2-octaprenyl-6-methoxyphenol hydroxylase: YSA_04525.
7. 2-Methoxy-6-all-trans-polyprenyl-1,4-benzoquinol => 5-Methoxy-2-methyl-3-(all-trans-polyprenyl)benzene-1,4-diol. S-Adenosyl-L-methionine + 2-Methoxy-6-all-trans-polyprenyl-1,4-benzoquinol <=> S-Adenosyl-L-homocysteine + 5-Methoxy-2-methyl-3-(all-trans-polyprenyl)benzene-1,4-diol (R09737, EC 2.1.1.201). Catalysed by demethylmenaquinone methyltransferase / 2-methoxy-6-polyprenyl-1,4-benzoquinol methylase: YSA_04121.
8. 5-Methoxy-2-methyl-3-(all-trans-polyprenyl)benzene-1,4-diol => 3-Demethylubiquinol. 5-Methoxy-2-methyl-3-(all-trans-polyprenyl)benzene-1,4-diol + Reduced acceptor + Oxygen <=> 3-Demethylubiquinol + Acceptor + H2O (R12067, EC 1.14.99.60). Catalysed by 3-demethoxyubiquinol 3-hydroxylase: YSA_05862.
9. 3-Demethylubiquinol => Ubiquinol. S-Adenosyl-L-methionine + 3-Demethylubiquinol <=> S-Adenosyl-L-homocysteine + Ubiquinol (R12657, EC 2.1.1.64). Catalysed by 2-polyprenyl-6-hydroxyphenyl methylase / 3-demethylubiquinone-9 3-methyltransferase: YSA_02248.

## Reaction sequence 5
1. L-Glutamyl-tRNA(Glu) => (S)-4-Amino-5-oxopentanoate. Reaction R04109 (YSA_06534), as in step 2 of reaction sequence 1.
2. (S)-4-Amino-5-oxopentanoate => 5-Aminolevulinate. Reaction R02272 (YSA_03680), as in step 3 of reaction sequence 1.
3. 5-Aminolevulinate => Porphobilinogen. Reaction R00036 (YSA_10047), as in step 4 of reaction sequence 1.
4. Porphobilinogen => Hydroxymethylbilane. Reaction R00084 (YSA_05374), as in step 5 of reaction sequence 1.
5. Hydroxymethylbilane => Uroporphyrinogen III. Reaction R03165 (YSA_05375), as in step 6 of reaction sequence 1.
6. Uroporphyrinogen III => Precorrin 2. 2 S-Adenosyl-L-methionine + Uroporphyrinogen III <=> 2 S-Adenosyl-L-homocysteine + Precorrin 2 (R03194, EC 2.1.1.107). Catalysed by uroporphyrin-III C-methyltransferase / precorrin-2 dehydrogenase / sirohydrochlorin ferrochelatase: YSA_08776; uroporphyrin-III C-methyltransferase: YSA_01606; uroporphyrin-III C-methyltransferase: YSA_05376.
7. Precorrin 2 => Sirohydrochlorin. Precorrin 2 + NAD+ <=> Sirohydrochlorin + NADH + H+ (R03947, EC 1.3.1.76). Catalysed by uroporphyrin-III C-methyltransferase / precorrin-2 dehydrogenase / sirohydrochlorin ferrochelatase: YSA_08776.
8. Sirohydrochlorin => Siroheme. Siroheme + 2 H+ <=> Fe2+ + Sirohydrochlorin (R02864, EC 4.99.1.4). Catalysed by uroporphyrin-III C-methyltransferase / precorrin-2 dehydrogenase / sirohydrochlorin ferrochelatase: YSA_08776.

## Reaction sequence 6
1. D-Erythrose 4-phosphate <=> 4-Phospho-D-erythronate. D-Erythrose 4-phosphate + NAD+ + H2O <=> 4-Phospho-D-erythronate + NADH + H+ (R01825, EC 1.2.1.72). Catalysed by D-erythrose 4-phosphate dehydrogenase: YSA_04024.
2. 4-Phospho-D-erythronate <=> 2-Oxo-3-hydroxy-4-phosphobutanoate. 4-Phospho-D-erythronate + NAD+ <=> 2-Oxo-3-hydroxy-4-phosphobutanoate + NADH + H+ (R04210, EC 1.1.1.290). Catalysed by erythronate-4-phosphate dehydrogenase: YSA_01544.
3. 2-Oxo-3-hydroxy-4-phosphobutanoate <=> O-Phospho-4-hydroxy-L-threonine. O-Phospho-4-hydroxy-L-threonine + 2-Oxoglutarate <=> 2-Oxo-3-hydroxy-4-phosphobutanoate + L-Glutamate (R05085, EC 2.6.1.52). Catalysed by phosphoserine aminotransferase: YSA_02241.
4. O-Phospho-4-hydroxy-L-threonine => 2-Amino-3-oxo-4-phosphonooxybutyrate. O-Phospho-4-hydroxy-L-threonine + NAD+ <=> 2-Amino-3-oxo-4-phosphonooxybutyrate + NADH + H+ (R05681, EC 1.1.1.262). Catalysed by 4-hydroxythreonine-4-phosphate dehydrogenase: YSA_05814.
5. 2-Amino-3-oxo-4-phosphonooxybutyrate => 3-Amino-2-oxopropyl phosphate. 2-Amino-3-oxo-4-phosphonooxybutyrate <=> 3-Amino-2-oxopropyl phosphate + CO2 (R07406, EC 1.1.1.262). Catalysed by 4-hydroxythreonine-4-phosphate dehydrogenase: YSA_05814.
6. 3-Amino-2-oxopropyl phosphate => Pyridoxine phosphate. 3-Amino-2-oxopropyl phosphate + 1-Deoxy-D-xylulose 5-phosphate <=> Pyridoxine phosphate + Orthophosphate + 2 H2O (R05838, EC 2.6.99.2). Catalysed by pyridoxine 5-phosphate synthase: YSA_02774.
7. Pyridoxine phosphate => Pyridoxal phosphate. Pyridoxine phosphate + Oxygen <=> Hydrogen peroxide + Pyridoxal phosphate (R00278, EC 1.4.3.5). Catalysed by pyridoxamine 5'-phosphate oxidase: YSA_07320.

## Reaction sequence 7
1. UMP <=> UDP. ATP + UMP <=> ADP + UDP (R00158, EC 2.7.4.22). Catalysed by uridylate kinase: YSA_02575.
2. UDP <=> UTP. ATP + UDP <=> ADP + UTP (R00156, EC 2.7.4.6). Catalysed by nucleoside-diphosphate kinase: YSA_06783.
3. UTP => CTP. ATP + UTP + Ammonia <=> ADP + Orthophosphate + CTP (R00571, EC 6.3.4.2). Catalysed by CTP synthase: YSA_02550. Alternatively: ATP + UTP + L-Glutamine + H2O <=> ADP + Orthophosphate + CTP + L-Glutamate (R00573, EC 6.3.4.2). Catalysed by CTP synthase: YSA_02550.
4. CTP <=> CDP. ATP + CDP <=> ADP + CTP (R00570, EC 2.7.4.6). Catalysed by nucleoside-diphosphate kinase: YSA_06783.

## Reaction sequence 8
1. L-Aspartate => Iminoaspartate. L-Aspartate + Oxygen <=> Iminoaspartate + Hydrogen peroxide (R00481, EC 1.4.3.16). Catalysed by L-aspartate oxidase: YSA_02798.
2. Iminoaspartate => Quinolinate. Quinolinate + 2 H2O + Orthophosphate <=> Iminoaspartate + Glycerone phosphate (R04292, EC 2.5.1.72). Catalysed by quinolinate synthase: YSA_07550.
3. Quinolinate => Nicotinate D-ribonucleotide. Nicotinate D-ribonucleotide + Diphosphate + CO2 <=> Quinolinate + 5-Phospho-alpha-D-ribose 1-diphosphate (R03348, EC 2.4.2.19). Catalysed by nicotinate-nucleotide pyrophosphorylase (carboxylating): YSA_06639.
4. Nicotinate D-ribonucleotide => Deamino-NAD+. ATP + Nicotinate D-ribonucleotide <=> Diphosphate + Deamino-NAD+ (R03005, EC 2.7.7.18). Catalysed by nicotinate-nucleotide adenylyltransferase: YSA_03728.
5. Deamino-NAD+ => NAD+. ATP + Deamino-NAD+ + Ammonia <=> AMP + Diphosphate + NAD+ (R00189, EC 6.3.1.5). Catalysed by NAD+ synthase: YSA_03854.

## Reaction sequence 9
1. Pantothenate => D-4'-Phosphopantothenate. ATP + Pantothenate <=> ADP + D-4'-Phosphopantothenate (R03018, EC 2.7.1.33). Catalysed by type III pantothenate kinase: YSA_05900.
2. D-4'-Phosphopantothenate => (R)-4'-Phosphopantothenoyl-L-cysteine. CTP + D-4'-Phosphopantothenate + L-Cysteine <=> CMP + Diphosphate + (R)-4'-Phosphopantothenoyl-L-cysteine (R04231, EC 6.3.2.5). Catalysed by phosphopantothenoylcysteine decarboxylase / phosphopantothenate---cysteine ligase: YSA_04813.
3. (R)-4'-Phosphopantothenoyl-L-cysteine => Pantetheine 4'-phosphate. (R)-4'-Phosphopantothenoyl-L-cysteine <=> Pantetheine 4'-phosphate + CO2 (R03269, EC 4.1.1.36). Catalysed by phosphopantothenoylcysteine decarboxylase / phosphopantothenate---cysteine ligase: YSA_04813.
4. Pantetheine 4'-phosphate => Dephospho-CoA. ATP + Pantetheine 4'-phosphate <=> Diphosphate + Dephospho-CoA (R03035, EC 2.7.7.3). Catalysed by pantetheine-phosphate adenylyltransferase: YSA_04379.
5. Dephospho-CoA => CoA. ATP + Dephospho-CoA <=> ADP + CoA (R00130, EC 2.7.1.24). Catalysed by dephospho-CoA kinase: YSA_06319.

## Reaction sequence 10
1. Pimeloyl-[acyl-carrier protein] => 8-Amino-7-oxononanoate. Pimeloyl-[acyl-carrier protein] + L-Alanine <=> 8-Amino-7-oxononanoate + Acyl-carrier protein + CO2 (R10124, EC 2.3.1.47). Catalysed by 8-amino-7-oxononanoate synthase: YSA_05737.
2. New starting compound: Pimeloyl-CoA => 8-Amino-7-oxononanoate. Pimeloyl-CoA + L-Alanine <=> 8-Amino-7-oxononanoate + CoA + CO2 (R03210, EC 2.3.1.47). Catalysed by 8-amino-7-oxononanoate synthase: YSA_05737.
3. 8-Amino-7-oxononanoate => 7,8-Diaminononanoate. S-Adenosyl-L-methionine + 8-Amino-7-oxononanoate <=> S-Adenosyl-4-methylthio-2-oxobutanoate + 7,8-Diaminononanoate (R03231, EC 2.6.1.62). Catalysed by adenosylmethionine---8-amino-7-oxononanoate aminotransferase: YSA_04071.
4. 7,8-Diaminononanoate => Dethiobiotin. ATP + 7,8-Diaminononanoate + CO2 <=> ADP + Orthophosphate + Dethiobiotin (R03182, EC 6.3.3.3). Catalysed by dethiobiotin synthetase: YSA_05741.
5. Dethiobiotin => Biotin. Dethiobiotin + Sulfur donor + 2 S-Adenosyl-L-methionine + 2 e- + 2 H+ <=> Biotin + 2 L-Methionine + 2 5'-Deoxyadenosine (R01078, EC 2.8.1.6). Catalysed by biotin synthase: YSA_05735.

## Reaction sequence 11
1. GTP => (8S)-3',8-Cyclo-7,8-dihydroguanosine 5'-triphosphate. GTP + S-Adenosyl-L-methionine + Reduced acceptor <=> (8S)-3',8-Cyclo-7,8-dihydroguanosine 5'-triphosphate + 5'-Deoxyadenosine + L-Methionine + Acceptor (R09394, EC 4.1.99.22). Catalysed by GTP 3',8-cyclase: YSA_01889, YSA_07706.
2. (8S)-3',8-Cyclo-7,8-dihydroguanosine 5'-triphosphate => Precursor Z. (8S)-3',8-Cyclo-7,8-dihydroguanosine 5'-triphosphate + H2O <=> Precursor Z + Diphosphate (R11372, EC 4.6.1.17). Catalysed by cyclic pyranopterin monophosphate synthase: YSA_03080.
3. Precursor Z => Molybdopterin. Precursor Z + 2 Thiocarboxy-[sulfur-carrier protein] <=> Molybdopterin + 2 Sulfur-carrier protein (R09395, EC 2.8.1.12). Catalysed by molybdopterin synthase catalytic subunit: YSA_03077.
4. Molybdopterin => Adenylated molybdopterin. ATP + Molybdopterin <=> Diphosphate + Adenylated molybdopterin (R09726, EC 2.7.7.75). Catalysed by molybdopterin adenylyltransferase: YSA_01533, YSA_07704.
5. Adenylated molybdopterin => Molybdoenzyme molybdenum cofactor. Adenylated molybdopterin + Molybdate <=> Molybdoenzyme molybdenum cofactor + AMP + H2O (R09735, EC 2.10.1.1). Catalysed by molybdopterin molybdotransferase: YSA_01531.

## Reaction sequence 12
1. IMP => N6-(1,2-Dicarboxyethyl)-AMP. GTP + IMP + L-Aspartate <=> GDP + Orthophosphate + N6-(1,2-Dicarboxyethyl)-AMP (R01135, EC 6.3.4.4). Catalysed by adenylosuccinate synthase: YSA_03888.
2. N6-(1,2-Dicarboxyethyl)-AMP => AMP. N6-(1,2-Dicarboxyethyl)-AMP <=> Fumarate + AMP (R01083, EC 4.3.2.2). Catalysed by adenylosuccinate lyase: YSA_08737.
3. AMP => ADP. ATP + AMP <=> 2 ADP (R00127, EC 2.7.4.3). Catalysed by adenylate kinase: YSA_02638.
4. ADP => ATP. ATP + NDP <=> ADP + Nucleoside triphosphate (R00331, EC 2.7.4.6). Catalysed by nucleoside-diphosphate kinase: YSA_06783.

## Reaction sequence 13
1. Octanoyl-[acp] => [Lipoyl-carrier protein E2]-N6-octanoyl-L-lysine. Octanoyl-[acp] + Lipoyl-carrier protein E2 <=> [Lipoyl-carrier protein E2]-N6-octanoyl-L-lysine + Acyl-carrier protein (R12427, EC 2.3.1.181). Catalysed by lipoyl(octanoyl) transferase: YSA_03712.
2. [Lipoyl-carrier protein E2]-N6-octanoyl-L-lysine => Enzyme N6-(dihydrolipoyl)lysine. [Lipoyl-carrier protein E2]-N6-octanoyl-L-lysine + [Fe-S] cluster scaffold protein carrying a [4Fe-4S]2+ cluster + 2 S-Adenosyl-L-methionine + 2 Reduced [2Fe-2S] ferredoxin + 8 H+ <=> Enzyme N6-(dihydrolipoyl)lysine + [Fe-S] cluster scaffold protein + 2 Hydrogen sulfide + 4 Fe2+ + 2 L-Methionine + 2 5'-Deoxyadenosine + 2 Oxidized [2Fe-2S] ferredoxin (R12423, EC 2.8.1.8). Catalysed by lipoyl synthase: YSA_03710.
3. From the substrate of step 1: Octanoyl-[acp] => [Glycine cleavage system H]-N6-octanoyl-L-lysine. Octanoyl-[acp] + Glycine cleavage system H <=> [Glycine cleavage system H]-N6-octanoyl-L-lysine + Acyl-carrier protein (R12428, EC 2.3.1.181). Catalysed by lipoyl(octanoyl) transferase: YSA_03712.
4. [Glycine cleavage system H]-N6-octanoyl-L-lysine => Dihydrolipoylprotein. [Glycine cleavage system H]-N6-octanoyl-L-lysine + [Fe-S] cluster scaffold protein carrying a [4Fe-4S]2+ cluster + 2 S-Adenosyl-L-methionine + 2 Reduced [2Fe-2S] ferredoxin + 8 H+ <=> Dihydrolipoylprotein + [Fe-S] cluster scaffold protein + 2 Hydrogen sulfide + 4 Fe2+ + 2 L-Methionine + 2 5'-Deoxyadenosine + 2 Oxidized [2Fe-2S] ferredoxin (R12424, EC 2.8.1.8). Catalysed by lipoyl synthase: YSA_03710.

## Reaction sequence 14
1. L-Glutamate => gamma-L-Glutamyl-L-cysteine. ATP + L-Glutamate + L-Cysteine <=> ADP + Orthophosphate + gamma-L-Glutamyl-L-cysteine (R00894, EC 6.3.2.2). Catalysed by glutamate---cysteine ligase: YSA_05470.
2. gamma-L-Glutamyl-L-cysteine => Glutathione. ATP + gamma-L-Glutamyl-L-cysteine + Glycine <=> ADP + Orthophosphate + Glutathione (R00497, EC 6.3.2.3). Catalysed by glutathione synthase: YSA_04088.

## Reaction sequence 15 (genes listed for only part of it)
1. Uroporphyrinogen III => Precorrin 2. Reaction R03194 (YSA_08776, YSA_01606, YSA_05376), as in step 6 of reaction sequence 5.
2. Precorrin 2 => Sirohydrochlorin. Reaction R03947 (YSA_08776), as in step 7 of reaction sequence 5.
3. Sirohydrochlorin => Cobalt-sirohydrochlorin. Reaction R05807. No gene is listed for this step.
4. Cobalt-sirohydrochlorin => Cobalt-factor III. Cobalt-sirohydrochlorin + S-Adenosyl-L-methionine <=> Cobalt-factor III + S-Adenosyl-L-homocysteine (R05808, EC 2.1.1.151). Catalysed by precorrin-2/cobalt-factor-2 C20-methyltransferase: YSA_03769.
5. Cobalt-factor III => Cobalt-precorrin 4. S-Adenosyl-L-methionine + Cobalt-factor III + Reduced acceptor <=> S-Adenosyl-L-homocysteine + Cobalt-precorrin 4 + Acceptor (R11580, EC 2.1.1.272). Catalysed by cobalt-precorrin 5A hydrolase / cobalt-factor III methyltransferase / precorrin-3B C17-methyltransferase: YSA_03767.
6. Cobalt-precorrin 4 => Cobalt-precorrin 5A. Cobalt-precorrin 4 + S-Adenosyl-L-methionine <=> Cobalt-precorrin 5A + S-Adenosyl-L-homocysteine (R05810, EC 2.1.1.271). Catalysed by precorrin-4/cobalt-precorrin-4 C11-methyltransferase: YSA_11212.

This pathway is Biosynthesis of cofactors - Pseudomonas putida ND6.
KEGG pathway ppi01240
Class: Pathway map
